Pathway: Biosynthesis of secondary metabolites - Gemmobacter fulvus (part 1 of 3)
KEGG pathway gfu01110
Organism: Gemmobacter fulvus (Prokaryotes > Bacteria > Alphaproteobacteria > Gemmobacter)
Projected from a reference pathway through KEGG orthologs, so not all of it need apply to this organism.
Class: Pathway map

[Valine/isoleucine biosynthesis, pyruvate => valine / 2-oxobutanoate => isoleucine (module M00019, complete in this genome)]
1. Pyruvate <=> (S)-2-Acetolactate. (S)-2-Acetolactate + CO2 <=> 2 Pyruvate (R00226, EC 2.2.1.6). Catalysed by acetolactate synthase I/II/III large subunit: KM031_08720, KM031_13535, KM031_16160; acetolactate synthase I/III small subunit: ilvN (KM031_16155).
2. (S)-2-Acetolactate <=> 3-Hydroxy-3-methyl-2-oxobutanoic acid (R05071, EC 1.1.1.86). Catalysed by ketol-acid reductoisomerase: ilvC (KM031_16005).
3. 3-Hydroxy-3-methyl-2-oxobutanoic acid <=> (R)-2,3-Dihydroxy-3-methylbutanoate. (R)-2,3-Dihydroxy-3-methylbutanoate + NADP+ <=> 3-Hydroxy-3-methyl-2-oxobutanoic acid + NADPH + H+ (R04440, EC 1.1.1.86). Catalysed by ketol-acid reductoisomerase: ilvC.
  Alternative to steps 2-3: (S)-2-Acetolactate => (R)-2,3-Dihydroxy-3-methylbutanoate. (R)-2,3-Dihydroxy-3-methylbutanoate + NADP+ <=> (S)-2-Acetolactate + NADPH + H+ (R04439, EC 1.1.1.86). Catalysed by ketol-acid reductoisomerase: ilvC.
4. (R)-2,3-Dihydroxy-3-methylbutanoate <=> 3-Methyl-2-oxobutanoic acid. (R)-2,3-Dihydroxy-3-methylbutanoate <=> 3-Methyl-2-oxobutanoic acid + H2O (R04441, EC 4.2.1.9). Catalysed by dihydroxy-acid dehydratase: ilvD (KM031_06970).
5. 3-Methyl-2-oxobutanoic acid <=> L-Valine. L-Valine + 2-Oxoglutarate <=> 3-Methyl-2-oxobutanoic acid + L-Glutamate (R01214, EC 2.6.1.42). Catalysed by branched-chain amino acid aminotransferase: KM031_03725, KM031_10730.
6. New starting compound: 2-Oxobutanoate <=> (S)-2-Aceto-2-hydroxybutanoate. Pyruvate + 2-Oxobutanoate <=> (S)-2-Aceto-2-hydroxybutanoate + CO2 (R08648, EC 2.2.1.6). Catalysed by acetolactate synthase I/II/III large subunit: KM031_08720, KM031_13535, KM031_16160; acetolactate synthase I/III small subunit: ilvN.
7. (S)-2-Aceto-2-hydroxybutanoate <=> (R)-3-Hydroxy-3-methyl-2-oxopentanoate (R05069, EC 1.1.1.86). Catalysed by ketol-acid reductoisomerase: ilvC.
8. (R)-3-Hydroxy-3-methyl-2-oxopentanoate <=> (R)-2,3-Dihydroxy-3-methylpentanoate. (R)-2,3-Dihydroxy-3-methylpentanoate + NADP+ <=> (R)-3-Hydroxy-3-methyl-2-oxopentanoate + NADPH + H+ (R05068, EC 1.1.1.86). Catalysed by ketol-acid reductoisomerase: ilvC.
9. (R)-2,3-Dihydroxy-3-methylpentanoate <=> (S)-3-Methyl-2-oxopentanoic acid. (R)-2,3-Dihydroxy-3-methylpentanoate <=> (S)-3-Methyl-2-oxopentanoic acid + H2O (R05070, EC 4.2.1.9). Catalysed by dihydroxy-acid dehydratase: ilvD.
10. (S)-3-Methyl-2-oxopentanoic acid <=> L-Isoleucine. L-Isoleucine + 2-Oxoglutarate <=> (S)-3-Methyl-2-oxopentanoic acid + L-Glutamate (R02199, EC 2.6.1.42). Catalysed by branched-chain amino acid aminotransferase: KM031_03725, KM031_10730.

[Shikimate pathway, phosphoenolpyruvate + erythrose-4P => chorismate (module M00022, complete in this genome)]
1. Phosphoenolpyruvate + D-Erythrose 4-phosphate <=> 2-Dehydro-3-deoxy-D-arabino-heptonate 7-phosphate. Phosphoenolpyruvate + D-Erythrose 4-phosphate + H2O <=> 2-Dehydro-3-deoxy-D-arabino-heptonate 7-phosphate + Orthophosphate (R01826, EC 2.5.1.54). Catalysed by 3-deoxy-7-phosphoheptulonate synthase: KM031_00060.
2. 2-Dehydro-3-deoxy-D-arabino-heptonate 7-phosphate <=> 3-Dehydroquinate. 2-Dehydro-3-deoxy-D-arabino-heptonate 7-phosphate <=> 3-Dehydroquinate + Orthophosphate (R03083, EC 4.2.3.4). Catalysed by 3-dehydroquinate synthase: aroB (KM031_01000).
3. 3-Dehydroquinate <=> 3-Dehydroshikimate. 3-Dehydroquinate <=> 3-Dehydroshikimate + H2O (R03084, EC 4.2.1.10). Catalysed by 3-dehydroquinate dehydratase II: aroQ (KM031_14800).
4. 3-Dehydroshikimate <=> Shikimate. Shikimate + NADP+ <=> 3-Dehydroshikimate + NADPH + H+ (R02413, EC 1.1.1.25). Catalysed by shikimate dehydrogenase: KM031_09255.
5. Shikimate <=> Shikimate 3-phosphate. ATP + Shikimate <=> ADP + Shikimate 3-phosphate (R02412, EC 2.7.1.71). Catalysed by shikimate kinase: KM031_01005.
6. Shikimate 3-phosphate <=> 5-O-(1-Carboxyvinyl)-3-phosphoshikimate. Phosphoenolpyruvate + Shikimate 3-phosphate <=> Orthophosphate + 5-O-(1-Carboxyvinyl)-3-phosphoshikimate (R03460, EC 2.5.1.19). Catalysed by 3-phosphoshikimate 1-carboxyvinyltransferase: aroA (KM031_13580).
7. 5-O-(1-Carboxyvinyl)-3-phosphoshikimate <=> Chorismate. 5-O-(1-Carboxyvinyl)-3-phosphoshikimate <=> Chorismate + Orthophosphate (R01714, EC 4.2.3.5). Catalysed by chorismate synthase: aroC (KM031_10795).

[Tryptophan biosynthesis, chorismate => tryptophan (module M00023, complete in this genome)]
1. Chorismate <=> Anthranilate. Chorismate + Ammonia <=> Anthranilate + Pyruvate + H2O (R00985, EC 4.1.3.27). Catalysed by anthranilate synthase component I: KM031_04370; anthranilate synthase component II: KM031_14465. Alternatively: Chorismate + L-Glutamine <=> Anthranilate + Pyruvate + L-Glutamate (R00986, EC 4.1.3.27). Catalysed by anthranilate synthase component I: KM031_04370; anthranilate synthase component II: KM031_14465.
2. Anthranilate <=> N-(5-Phospho-D-ribosyl)anthranilate. N-(5-Phospho-D-ribosyl)anthranilate + Diphosphate <=> Anthranilate + 5-Phospho-alpha-D-ribose 1-diphosphate (R01073, EC 2.4.2.18). Catalysed by anthranilate phosphoribosyltransferase: trpD (KM031_14460).
3. N-(5-Phospho-D-ribosyl)anthranilate <=> 1-(2-Carboxyphenylamino)-1-deoxy-D-ribulose 5-phosphate (R03509, EC 5.3.1.24). Catalysed by phosphoribosylanthranilate isomerase: KM031_13605.
4. 1-(2-Carboxyphenylamino)-1-deoxy-D-ribulose 5-phosphate <=> Indoleglycerol phosphate. 1-(2-Carboxyphenylamino)-1-deoxy-D-ribulose 5-phosphate <=> Indoleglycerol phosphate + CO2 + H2O (R03508, EC 4.1.1.48). Catalysed by indole-3-glycerol phosphate synthase: trpC (KM031_14450).
5. Indoleglycerol phosphate <=> L-Tryptophan. L-Serine + Indoleglycerol phosphate <=> L-Tryptophan + D-Glyceraldehyde 3-phosphate + H2O (R02722, EC 4.2.1.20). Catalysed by tryptophan synthase alpha chain: trpA (KM031_13700); tryptophan synthase beta chain: trpB (KM031_13615).

[Leucine biosynthesis, 2-oxoisovalerate => 2-oxoisocaproate (module M00432, complete in this genome)]
1. 3-Methyl-2-oxobutanoic acid + Acetyl-CoA <=> alpha-Isopropylmalate. alpha-Isopropylmalate + CoA <=> Acetyl-CoA + 3-Methyl-2-oxobutanoic acid + H2O (R01213, EC 2.3.3.13). Catalysed by 2-isopropylmalate synthase: cimA (KM031_01175), KM031_06050.
2. alpha-Isopropylmalate <=> (2R,3S)-3-Isopropylmalate. alpha-Isopropylmalate <=> 2-Isopropylmaleate + H2O (R03968, EC 4.2.1.33). Catalysed by 3-isopropylmalate/(R)-2-methylmalate dehydratase large subunit: leuC (KM031_07015); 3-isopropylmalate/(R)-2-methylmalate dehydratase small subunit: leuD (KM031_07020). Then: (2R,3S)-3-Isopropylmalate <=> 2-Isopropylmaleate + H2O (R04001, EC 4.2.1.33). Catalysed by 3-isopropylmalate/(R)-2-methylmalate dehydratase large subunit: leuC; 3-isopropylmalate/(R)-2-methylmalate dehydratase small subunit: leuD.
3. (2R,3S)-3-Isopropylmalate => 4-Methyl-2-oxopentanoate. (2R,3S)-3-Isopropylmalate + NAD+ <=> (2S)-2-Isopropyl-3-oxosuccinate + NADH + H+ (R04426, EC 1.1.1.85). Catalysed by 3-isopropylmalate dehydrogenase: leuB (KM031_07035). Then: 4-Methyl-2-oxopentanoate + CO2 <=> (2S)-2-Isopropyl-3-oxosuccinate (R01652). Non-enzymatic.

[dTDP-L-Rha biosynthesis, Glc-1P => dTDP-L-Rha (module M00793, complete in this genome)]
1. D-Glucose 1-phosphate <=> dTDP-glucose. dTTP + D-Glucose 1-phosphate <=> Diphosphate + dTDP-glucose (R02328, EC 2.7.7.24). Catalysed by glucose-1-phosphate thymidylyltransferase: rfbA (KM031_21930), rfbA (KM031_22270).
2. dTDP-glucose <=> dTDP-4-oxo-6-deoxy-D-glucose. dTDP-glucose <=> dTDP-4-oxo-6-deoxy-D-glucose + H2O (R06513, EC 4.2.1.46). Catalysed by dTDP-glucose 4,6-dehydratase: rfbB (KM031_21940), rfbB (KM031_22280).
3. dTDP-4-oxo-6-deoxy-D-glucose <=> dTDP-4-dehydro-beta-L-rhamnose (R06514, EC 5.1.3.13). Catalysed by dTDP-4-dehydrorhamnose 3,5-epimerase: rfbC (KM031_21945), rfbC (KM031_22285).
4. dTDP-4-dehydro-beta-L-rhamnose <=> dTDP-L-rhamnose. dTDP-L-rhamnose + NADP+ <=> dTDP-4-dehydro-beta-L-rhamnose + NADPH + H+ (R02777, EC 1.1.1.133). Catalysed by dTDP-4-dehydrorhamnose reductase: rfbD (KM031_21935), rfbD (KM031_22275).

[Phenylalanine biosynthesis, chorismate => phenylpyruvate => phenylalanine (module M00024, complete in this genome)]
1. Chorismate <=> Prephenate (R01715, EC 5.4.99.5). Catalysed by chorismate mutase: KM031_06490.
2. Prephenate <=> Phenylpyruvate. Prephenate <=> Phenylpyruvate + H2O + CO2 (R01373, EC 4.2.1.51). Catalysed by prephenate dehydratase: KM031_12740.
3. Phenylpyruvate <=> L-Phenylalanine. L-Phenylalanine + 2-Oxoglutarate <=> Phenylpyruvate + L-Glutamate (R00694, EC 2.6.1.1, 2.6.1.57, 2.6.1.9). Catalysed by aspartate aminotransferase: KM031_15135, KM031_19645; histidinol-phosphate aminotransferase: KM031_14175, KM031_14370, hisC (KM031_19020); aromatic-amino-acid transaminase: KM031_11485.

[Tyrosine biosynthesis, chorismate => arogenate => tyrosine (module M00040, complete in this genome)]
1. Chorismate <=> Prephenate. Reaction R01715 (KM031_06490), as in step 1 of module M00024.
2. Prephenate <=> L-Arogenate. Oxaloacetate + L-Arogenate <=> L-Aspartate + Prephenate (R01731, EC 2.6.1.57). Catalysed by aromatic-amino-acid transaminase: KM031_11485.
3. L-Arogenate <=> L-Tyrosine. L-Arogenate + NAD+ <=> L-Tyrosine + CO2 + NADH + H+ (R00732, EC 1.3.1.43). Catalysed by cyclohexadieny/prephenate dehydrogenase: KM031_14180.

[Cysteine biosynthesis, serine => cysteine (module M00021, complete in this genome)]
1. L-Serine <=> O-Acetyl-L-serine. L-Serine + Acetyl-CoA <=> O-Acetyl-L-serine + CoA (R00586, EC 2.3.1.30). Catalysed by serine O-acetyltransferase: cysE (KM031_02010).
2. O-Acetyl-L-serine + Hydrogen sulfide <=> L-Cysteine. O-Acetyl-L-serine + Hydrogen sulfide <=> L-Cysteine + Acetate (R00897, EC 2.5.1.47). Catalysed by cysteine synthase: KM031_15385.

[Histidine biosynthesis, PRPP => histidine (module M00026, partly present)]
1. 5-Phospho-alpha-D-ribose 1-diphosphate <=> 1-(5-Phospho-D-ribosyl)-ATP. 1-(5-Phospho-D-ribosyl)-ATP + Diphosphate <=> ATP + 5-Phospho-alpha-D-ribose 1-diphosphate (R01071, EC 2.4.2.17). Catalysed by ATP phosphoribosyltransferase: KM031_07925; ATP phosphoribosyltransferase regulatory subunit: KM031_07920.
2. 1-(5-Phospho-D-ribosyl)-ATP <=> Phosphoribosyl-AMP. 1-(5-Phospho-D-ribosyl)-ATP + H2O <=> Phosphoribosyl-AMP + Diphosphate (R04035, EC 3.6.1.31). Catalysed by phosphoribosyl-ATP pyrophosphohydrolase: KM031_04920.
3. Phosphoribosyl-AMP <=> 5-(5-Phospho-D-ribosylaminoformimino)-1-(5-phosphoribosyl)-imidazole-4-carboxamide. Phosphoribosyl-AMP + H2O <=> 5-(5-Phospho-D-ribosylaminoformimino)-1-(5-phosphoribosyl)-imidazole-4-carboxamide (R04037, EC 3.5.4.19). Catalysed by phosphoribosyl-AMP cyclohydrolase: hisI (KM031_02510).
4. 5-(5-Phospho-D-ribosylaminoformimino)-1-(5-phosphoribosyl)-imidazole-4-carboxamide <=> N-(5'-Phospho-D-1'-ribulosylformimino)-5-amino-1-(5''-phospho-D-ribosyl)-4-imidazolecarboxamide (R04640, EC 5.3.1.16). Catalysed by phosphoribosylformimino-5-aminoimidazole carboxamide ribotide isomerase: hisA (KM031_04910).
5. N-(5'-Phospho-D-1'-ribulosylformimino)-5-amino-1-(5''-phospho-D-ribosyl)-4-imidazolecarboxamide <=> D-erythro-1-(Imidazol-4-yl)glycerol 3-phosphate. N-(5'-Phospho-D-1'-ribulosylformimino)-5-amino-1-(5''-phospho-D-ribosyl)-4-imidazolecarboxamide + L-Glutamine <=> D-erythro-1-(Imidazol-4-yl)glycerol 3-phosphate + 1-(5'-Phosphoribosyl)-5-amino-4-imidazolecarboxamide + L-Glutamate (R04558, EC 4.3.2.10). Catalysed by imidazole glycerol-phosphate synthase subunit HisF: hisF (KM031_04915); imidazole glycerol-phosphate synthase subunit HisH: hisH (KM031_04895).
6. D-erythro-1-(Imidazol-4-yl)glycerol 3-phosphate <=> 3-(Imidazol-4-yl)-2-oxopropyl phosphate. D-erythro-1-(Imidazol-4-yl)glycerol 3-phosphate <=> 3-(Imidazol-4-yl)-2-oxopropyl phosphate + H2O (R03457, EC 4.2.1.19). Catalysed by imidazoleglycerol-phosphate dehydratase: hisB (KM031_04890).
7. 3-(Imidazol-4-yl)-2-oxopropyl phosphate <=> L-Histidinol phosphate. L-Histidinol phosphate + 2-Oxoglutarate <=> 3-(Imidazol-4-yl)-2-oxopropyl phosphate + L-Glutamate (R03243, EC 2.6.1.9). Catalysed by histidinol-phosphate aminotransferase: KM031_14175, KM031_14370, hisC.
8. L-Histidinol phosphate <=> L-Histidinol. Reaction R03013. No gene is listed for this step.
9. L-Histidinol <=> L-Histidinal. L-Histidinol + NAD+ <=> L-Histidinal + NADH + H+ (R03012, EC 1.1.1.23). Catalysed by histidinol dehydrogenase: hisD (KM031_12445).
10. L-Histidinal <=> L-Histidine. L-Histidinal + H2O + NAD+ <=> L-Histidine + NADH + H+ (R01163, EC 1.1.1.23). Catalysed by histidinol dehydrogenase: hisD.

[Heme biosynthesis, plants and bacteria, glutamate => heme (module M00121, partly present)]
1. L-Glutamate <=> L-Glutamyl-tRNA(Glu). tRNA(Glu) + L-Glutamate + ATP <=> L-Glutamyl-tRNA(Glu) + Diphosphate + AMP (R05578, EC 6.1.1.17). Catalysed by glutamyl-tRNA synthetase: KM031_05975, KM031_14425.
2. L-Glutamyl-tRNA(Glu) <=> (S)-4-Amino-5-oxopentanoate. Reaction R04109. No gene is listed for this step.
3. (S)-4-Amino-5-oxopentanoate <=> 5-Aminolevulinate. 5-Aminolevulinate <=> (S)-4-Amino-5-oxopentanoate (R02272, EC 5.4.3.8). Catalysed by glutamate-1-semialdehyde 2,1-aminomutase: KM031_13530, KM031_20180.
4. 5-Aminolevulinate <=> Porphobilinogen. 2 5-Aminolevulinate <=> Porphobilinogen + 2 H2O (R00036, EC 4.2.1.24). Catalysed by porphobilinogen synthase: hemB (KM031_00885).
5. Porphobilinogen <=> Hydroxymethylbilane. 4 Porphobilinogen + H2O <=> Hydroxymethylbilane + 4 Ammonia (R00084, EC 2.5.1.61). Catalysed by hydroxymethylbilane synthase: hemC (KM031_12840).
6. Hydroxymethylbilane <=> Uroporphyrinogen III. Hydroxymethylbilane <=> Uroporphyrinogen III + H2O (R03165, EC 4.2.1.75). Catalysed by uroporphyrinogen-III synthase: KM031_09435.
7. Uroporphyrinogen III <=> Coproporphyrinogen III. Uroporphyrinogen III <=> Coproporphyrinogen III + 4 CO2 (R03197, EC 4.1.1.37). Catalysed by uroporphyrinogen decarboxylase: hemE (KM031_12845).
8. Coproporphyrinogen III <=> Protoporphyrinogen IX. Coproporphyrinogen III + Oxygen <=> Protoporphyrinogen IX + 2 CO2 + 2 H2O (R03220, EC 1.3.3.3). Catalysed by coproporphyrinogen III oxidase: hemF (KM031_12855). Alternatively: Coproporphyrinogen III + 2 S-Adenosyl-L-methionine <=> Protoporphyrinogen IX + 2 CO2 + 2 L-Methionine + 2 5'-Deoxyadenosine (R06895, EC 1.3.98.3). Catalysed by oxygen-independent coproporphyrinogen III oxidase: hemN (KM031_12775).
9. Protoporphyrinogen IX => Protoporphyrin. Protoporphyrinogen IX + 3 Acceptor <=> Protoporphyrin + 3 Reduced acceptor (R12605, EC 1.3.99.-). Catalysed by protoporphyrinogen IX oxidase: hemJ (KM031_09265).
10. Protoporphyrin <=> Heme. Protoporphyrin + Fe2+ <=> Heme + 2 H+ (R00310, EC 4.98.1.1). Catalysed by protoporphyrin/coproporphyrin ferrochelatase: hemH (KM031_09945).

[Photorespiration (module M00532, partly present)]
1. D-Ribulose 1,5-bisphosphate <=> 2-Phosphoglycolate + 3-Phospho-D-glycerate. Reaction R03140. No gene is listed for this step.
2. 2-Phosphoglycolate <=> Glycolate. 2-Phosphoglycolate + H2O <=> Glycolate + Orthophosphate (R01334, EC 3.1.3.18). Catalysed by phosphoglycolate phosphatase: KM031_04275, KM031_05545, gph (KM031_08150).
3. Glycolate + Oxygen <=> Glyoxylate + Hydrogen peroxide (R00475, EC 1.1.3.15). Catalysed by glycolate dehydrogenase FAD-linked subunit: KM031_06280; glycolate dehydrogenase FAD-binding subunit: KM031_06275; glycolate dehydrogenase iron-sulfur subunit: glcF (KM031_06270).
4. Hydrogen peroxide <=> Oxygen. 2 Hydrogen peroxide <=> Oxygen + 2 H2O (R00009, EC 1.11.1.6). Catalysed by catalase: KM031_14040, KM031_21050.
5. From the product of step 3: Glyoxylate + L-Glutamate <=> 2-Oxoglutarate + Glycine. Glycine + 2-Oxoglutarate <=> Glyoxylate + L-Glutamate (R00372, EC 2.6.1.44). Catalysed by alanine-glyoxylate transaminase / serine-glyoxylate transaminase / serine-pyruvate transaminase: KM031_01780, KM031_08960.
  Alternative to step 5: Glyoxylate => Glycine. L-Alanine + Glyoxylate <=> Pyruvate + Glycine (R00369, EC 2.6.1.44). Catalysed by alanine-glyoxylate transaminase / serine-glyoxylate transaminase / serine-pyruvate transaminase: KM031_01780, KM031_08960.
6. Glycine <=> L-Serine. 5,10-Methylenetetrahydrofolate + Glycine + H2O <=> Tetrahydrofolate + L-Serine (R00945, EC 2.1.2.1). Catalysed by glycine hydroxymethyltransferase: KM031_06095, KM031_13760.
7. L-Serine + Glyoxylate <=> Hydroxypyruvate + Glycine (R00588, EC 2.6.1.45). Catalysed by alanine-glyoxylate transaminase / serine-glyoxylate transaminase / serine-pyruvate transaminase: KM031_01780, KM031_08960.
8. Hydroxypyruvate <=> D-Glycerate. D-Glycerate + NAD+ <=> Hydroxypyruvate + NADH + H+ (R01388, EC 1.1.1.26, 1.1.1.81). Catalysed by glyoxylate reductase: KM031_05345; glyoxylate/hydroxypyruvate reductase: KM031_06080, KM031_19555. Alternatively: D-Glycerate + NADP+ <=> Hydroxypyruvate + NADPH + H+ (R01392, EC 1.1.1.79, 1.1.1.81). Catalysed by glyoxylate/hydroxypyruvate reductase: KM031_06080, KM031_19555.
9. D-Glycerate <=> 3-Phospho-D-glycerate. Reaction R01514. No gene is listed for this step.
10. From the product of step 7: Glycine <=> Ammonia. Glycine + Tetrahydrofolate + NAD+ <=> 5,10-Methylenetetrahydrofolate + Ammonia + CO2 + NADH + H+ (R01221, EC 1.4.1.27). Catalysed by glycine cleavage system P protein (glycine dehydrogenase): gcvP (KM031_05955); glycine cleavage system P protein (glycine dehydrogenase) subunit 1: gcvPA (KM031_20705); glycine cleavage system P protein (glycine dehydrogenase) subunit 2: gcvPB (KM031_20710); dihydrolipoyl dehydrogenase: lpdA (KM031_01575), lpdA (KM031_13355); glycine cleavage system T protein (aminomethyltransferase): gcvT (KM031_05965), KM031_19460; glycine cleavage system H protein: gcvH (KM031_05960).

[Riboflavin biosynthesis, plants and bacteria, GTP => riboflavin/FMN/FAD (module M00125, partly present)]
1. GTP <=> 2,5-Diamino-6-(5-phospho-D-ribosylamino)pyrimidin-4(3H)-one. GTP + 4 H2O <=> Formate + 2,5-Diamino-6-(5-phospho-D-ribosylamino)pyrimidin-4(3H)-one + 2 Orthophosphate (R00425, EC 3.5.4.25). Catalysed by GTP cyclohydrolase II: ribA (KM031_08575); 3,4-dihydroxy 2-butanone 4-phosphate synthase / GTP cyclohydrolase II: ribB (KM031_15180).
2. 2,5-Diamino-6-(5-phospho-D-ribosylamino)pyrimidin-4(3H)-one <=> 5-Amino-6-(5'-phosphoribosylamino)uracil. 2,5-Diamino-6-(5-phospho-D-ribosylamino)pyrimidin-4(3H)-one + H2O <=> 5-Amino-6-(5'-phosphoribosylamino)uracil + Ammonia (R03459, EC 3.5.4.26). Catalysed by diaminohydroxyphosphoribosylaminopyrimidine deaminase / 5-amino-6-(5-phosphoribosylamino)uracil reductase: ribD (KM031_04600).
3. 5-Amino-6-(5'-phosphoribosylamino)uracil <=> 5-Amino-6-(5'-phospho-D-ribitylamino)uracil. 5-Amino-6-(5'-phospho-D-ribitylamino)uracil + NADP+ <=> 5-Amino-6-(5'-phosphoribosylamino)uracil + NADPH + H+ (R03458, EC 1.1.1.193). Catalysed by diaminohydroxyphosphoribosylaminopyrimidine deaminase / 5-amino-6-(5-phosphoribosylamino)uracil reductase: ribD.
4. 5-Amino-6-(5'-phospho-D-ribitylamino)uracil <=> 5-Amino-6-(1-D-ribitylamino)uracil. Reaction R07280. No gene is listed for this step.
5. New starting compound: D-Ribulose 5-phosphate <=> L-3,4-Dihydroxybutan-2-one 4-phosphate. D-Ribulose 5-phosphate <=> L-3,4-Dihydroxybutan-2-one 4-phosphate + Formate (R07281, EC 4.1.99.12). Catalysed by 3,4-dihydroxy 2-butanone 4-phosphate synthase / GTP cyclohydrolase II: ribB.
6. 5-Amino-6-(1-D-ribitylamino)uracil + L-3,4-Dihydroxybutan-2-one 4-phosphate <=> 6,7-Dimethyl-8-(D-ribityl)lumazine. 5-Amino-6-(1-D-ribitylamino)uracil + L-3,4-Dihydroxybutan-2-one 4-phosphate <=> 6,7-Dimethyl-8-(D-ribityl)lumazine + 2 H2O + Orthophosphate (R04457, EC 2.5.1.78). Catalysed by 6,7-dimethyl-8-ribityllumazine synthase: KM031_15185, KM031_18550.
7. 6,7-Dimethyl-8-(D-ribityl)lumazine <=> Riboflavin. 2 6,7-Dimethyl-8-(D-ribityl)lumazine <=> Riboflavin + 5-Amino-6-(1-D-ribitylamino)uracil (R00066, EC 2.5.1.9). Catalysed by riboflavin synthase: KM031_15165.
8. Riboflavin <=> FMN. ATP + Riboflavin <=> ADP + FMN (R00549, EC 2.7.1.26). Catalysed by riboflavin kinase / FMN adenylyltransferase: KM031_14285.
9. FMN <=> FAD. ATP + FMN <=> Diphosphate + FAD (R00161, EC 2.7.7.2). Catalysed by riboflavin kinase / FMN adenylyltransferase: KM031_14285.

[C5 isoprenoid biosynthesis, non-mevalonate pathway (module M00096, partly present)]
1. D-Glyceraldehyde 3-phosphate + Pyruvate <=> 1-Deoxy-D-xylulose 5-phosphate. Pyruvate + D-Glyceraldehyde 3-phosphate <=> 1-Deoxy-D-xylulose 5-phosphate + CO2 (R05636, EC 2.2.1.7). Catalysed by 1-deoxy-D-xylulose-5-phosphate synthase: dxs (KM031_10765).
2. 1-Deoxy-D-xylulose 5-phosphate <=> 2-C-Methyl-D-erythritol 4-phosphate. 2-C-Methyl-D-erythritol 4-phosphate + NADP+ <=> 1-Deoxy-D-xylulose 5-phosphate + NADPH + H+ (R05688, EC 1.1.1.267). Catalysed by 1-deoxy-D-xylulose-5-phosphate reductoisomerase: dxr (KM031_02585).
3. 2-C-Methyl-D-erythritol 4-phosphate <=> 4-(Cytidine 5'-diphospho)-2-C-methyl-D-erythritol. 2-C-Methyl-D-erythritol 4-phosphate + CTP <=> 4-(Cytidine 5'-diphospho)-2-C-methyl-D-erythritol + Diphosphate (R05633, EC 2.7.7.60). Catalysed by 2-C-methyl-D-erythritol 4-phosphate cytidylyltransferase / 2-C-methyl-D-erythritol 2,4-cyclodiphosphate synthase: KM031_00815.
4. 4-(Cytidine 5'-diphospho)-2-C-methyl-D-erythritol <=> 2-Phospho-4-(cytidine 5'-diphospho)-2-C-methyl-D-erythritol. 4-(Cytidine 5'-diphospho)-2-C-methyl-D-erythritol + ATP <=> 2-Phospho-4-(cytidine 5'-diphospho)-2-C-methyl-D-erythritol + ADP (R05634, EC 2.7.1.148). Catalysed by 4-diphosphocytidyl-2-C-methyl-D-erythritol kinase: KM031_11945.
5. 2-Phospho-4-(cytidine 5'-diphospho)-2-C-methyl-D-erythritol <=> 2-C-Methyl-D-erythritol 2,4-cyclodiphosphate. 2-Phospho-4-(cytidine 5'-diphospho)-2-C-methyl-D-erythritol <=> 2-C-Methyl-D-erythritol 2,4-cyclodiphosphate + CMP (R05637, EC 4.6.1.12). Catalysed by 2-C-methyl-D-erythritol 4-phosphate cytidylyltransferase / 2-C-methyl-D-erythritol 2,4-cyclodiphosphate synthase: KM031_00815.
6. 2-C-Methyl-D-erythritol 2,4-cyclodiphosphate <=> 1-Hydroxy-2-methyl-2-butenyl 4-diphosphate. 2-C-Methyl-D-erythritol 2,4-cyclodiphosphate + 2 Reduced ferredoxin <=> 1-Hydroxy-2-methyl-2-butenyl 4-diphosphate + H2O + 2 Oxidized ferredoxin (R08689, EC 1.17.7.1). Catalysed by (E)-4-hydroxy-3-methylbut-2-enyl-diphosphate synthase: ispG (KM031_01660). Alternatively: 1-Hydroxy-2-methyl-2-butenyl 4-diphosphate + H2O + Oxidized flavodoxin <=> 2-C-Methyl-D-erythritol 2,4-cyclodiphosphate + Reduced flavodoxin (R10859, EC 1.17.7.3). Catalysed by (E)-4-hydroxy-3-methylbut-2-enyl-diphosphate synthase: ispG.
7. 1-Hydroxy-2-methyl-2-butenyl 4-diphosphate <=> Isopentenyl diphosphate. 1-Hydroxy-2-methyl-2-butenyl 4-diphosphate + 2 Reduced ferredoxin + 2 H+ <=> Isopentenyl diphosphate + 2 Oxidized ferredoxin + H2O (R05884, EC 1.17.7.4). Catalysed by 4-hydroxy-3-methylbut-2-en-1-yl diphosphate reductase: ispH (KM031_11605).
8. Isopentenyl diphosphate <=> Dimethylallyl diphosphate. Reaction R01123. No gene is listed for this step.

[Lysine biosynthesis, DAP aminotransferase pathway, aspartate => lysine (module M00527, partly present)]
1. L-Aspartate <=> 4-Phospho-L-aspartate. ATP + L-Aspartate <=> ADP + 4-Phospho-L-aspartate (R00480, EC 2.7.2.4). Catalysed by aspartate kinase: KM031_15650.
2. 4-Phospho-L-aspartate <=> L-Aspartate 4-semialdehyde. L-Aspartate 4-semialdehyde + Orthophosphate + NADP+ <=> 4-Phospho-L-aspartate + NADPH + H+ (R02291, EC 1.2.1.11). Catalysed by aspartate-semialdehyde dehydrogenase: KM031_08100.
3. L-Aspartate 4-semialdehyde <=> (2S,4S)-4-Hydroxy-2,3,4,5-tetrahydrodipicolinate. L-Aspartate 4-semialdehyde + Pyruvate <=> (2S,4S)-4-Hydroxy-2,3,4,5-tetrahydrodipicolinate + H2O (R10147, EC 4.3.3.7). Catalysed by 4-hydroxy-tetrahydrodipicolinate synthase: dapA (KM031_11465), KM031_16470, KM031_17985.
4. (2S,4S)-4-Hydroxy-2,3,4,5-tetrahydrodipicolinate <=> 2,3,4,5-Tetrahydrodipicolinate. 2,3,4,5-Tetrahydrodipicolinate + NAD+ + H2O <=> (2S,4S)-4-Hydroxy-2,3,4,5-tetrahydrodipicolinate + NADH + H+ (R04198, EC 1.17.1.8). Catalysed by 4-hydroxy-tetrahydrodipicolinate reductase: dapB (KM031_08170). Alternatively: 2,3,4,5-Tetrahydrodipicolinate + NADP+ + H2O <=> (2S,4S)-4-Hydroxy-2,3,4,5-tetrahydrodipicolinate + NADPH + H+ (R04199, EC 1.17.1.8). Catalysed by 4-hydroxy-tetrahydrodipicolinate reductase: dapB.
5. 2,3,4,5-Tetrahydrodipicolinate <=> LL-2,6-Diaminoheptanedioate. Reaction R07613. No gene is listed for this step.
6. LL-2,6-Diaminoheptanedioate <=> meso-2,6-Diaminoheptanedioate (R02735, EC 5.1.1.7). Catalysed by diaminopimelate epimerase: dapF (KM031_10550).
7. meso-2,6-Diaminoheptanedioate <=> L-Lysine. meso-2,6-Diaminoheptanedioate <=> L-Lysine + CO2 (R00451, EC 4.1.1.20). Catalysed by diaminopimelate decarboxylase: lysA (KM031_10425), lysA (KM031_11870), KM031_18460.

[Glyoxylate cycle (module M00012, partly present)]
1. Acetyl-CoA + Oxaloacetate <=> Citrate. Citrate + CoA <=> Acetyl-CoA + H2O + Oxaloacetate (R00351, EC 2.3.3.1, 2.3.3.5). Catalysed by citrate synthase: gltA (KM031_14420); 2-methylcitrate synthase: prpC (KM031_09650).
2. Citrate <=> cis-Aconitate. Citrate <=> cis-Aconitate + H2O (R01325, EC 4.2.1.3). Catalysed by aconitate hydratase A / 2-methylisocitrate dehydratase: acnA (KM031_02285).
3. cis-Aconitate <=> Isocitrate. Isocitrate <=> cis-Aconitate + H2O (R01900, EC 4.2.1.3). Catalysed by aconitate hydratase A / 2-methylisocitrate dehydratase: acnA.
4. Isocitrate <=> Glyoxylate. Reaction R00479. No gene is listed for this step.
5. Acetyl-CoA + Glyoxylate <=> (S)-Malate. (S)-Malate + CoA <=> Acetyl-CoA + H2O + Glyoxylate (R00472, EC 2.3.3.9). Catalysed by malate synthase: KM031_04500.
6. (S)-Malate <=> Oxaloacetate. (S)-Malate + NAD+ <=> Oxaloacetate + NADH + H+ (R00342, EC 1.1.1.37). Catalysed by malate dehydrogenase: mdh (KM031_13980).

[Ubiquinone biosynthesis, prokaryotes, chorismate (+ polyprenyl-PP) => ubiquinol (module M00117, partly present)]
1. Chorismate <=> 4-Hydroxybenzoate. Reaction R01302. No gene is listed for this step.
